One subsystem of SRR9220337.asm1 (Gibbons-Lab/2021_microbiome_course_data), a genome-scale metabolic model of an organism or community that the file does not name: 3 reactions and 7 genes.
The model file names no subsystems; reactions are grouped by the subsystem or pathway that their identifiers have in BiGG, VMH, KEGG or MetaCyc, so a group may be only a fragment of its pathway.

- 3-Oxoadipate + Succinyl-CoA → 3-Oxoadipyl-CoA + Succinate in the cytosol. 3-oxoadipate CoA-transferase (EC 2.8.3.6), encoded by k141_466_44 and k141_466_45. Rhea 12048, 12049; KEGG R02990; MetaNetX MNXR94940.
- Benzoate + H+ + NADH + O2 → Cis-1,2-Dihydroxycyclohexa-3,5-diene-1-carboxylate + NAD+ in the cytosol. Benzoate 1,2-dioxygenase (EC 1.14.12.10), encoded by k141_815_10 or (k141_232_50 and k141_647_7). Rhea 12633, 12634; KEGG R05621; MetaNetX MNXR96359.
- Cis-1,2-Dihydroxycyclohexa-3,5-diene-1-carboxylate + NAD+ → Catechol + CO2 + NADH in the cytosol. 1,2-dihydrodihydroxybenzoate dehydrogenase (EC 1.3.1.25), encoded by k141_466_293 or k141_518_41. Rhea 11560, 11561; KEGG R00813; MetaNetX MNXR96366.

Genes: k141_466_44, k141_466_45, k141_815_10, k141_232_50, k141_647_7, k141_466_293, k141_518_41

Subsystem: Aromatic Compounds Degradation, B Ketoadipate pathway